SRR9205582.asm1 (Gibbons-Lab/2021_microbiome_course_data): Transport, solvent extrusion
Organism: an organism or community that the file does not name
15 reactions and 8 genes.
The model file names no subsystems; reactions are grouped by the subsystem or pathway that their identifiers have in BiGG, VMH, KEGG or MetaCyc, so a group may be only a fragment of its pathway.

- Ampicillin [cytosol] + H+ [periplasm] => Ampicillin [extracellular space] + H+ [cytosol]. Ampicilin  transport out via proton antiport TtgABC system  cytoplasmexternal, encoded by (k141_126_92 and k141_126_93) or (k141_1657_177 and k141_1657_178).
- Ampicillin [periplasm] + H+ [periplasm] => Ampicillin [extracellular space] + H+ [cytosol]. Ampicilin  transport out via proton antiport TtgABC system  periplasmexternal, encoded by (k141_126_92 and k141_126_93) or (k141_1657_177 and k141_1657_178).
- Chloramphenicol [cytosol] + H+ [periplasm] => Chloramphenicol [extracellular space] + H+ [cytosol]. Chloramphenicol extrusion, encoded by (k141_126_92 and k141_126_93) or (k141_1657_177 and k141_1657_178).
- ATP [cytosol] + Chloramphenicol [cytosol] + H2O [cytosol] => ADP [cytosol] + Chloramphenicol [extracellular space] + H+ [cytosol] + Phosphate [cytosol]. Chloramphenicol extrusion via ABC system, encoded by k141_107_1.
- Formaldehyde [cytosol] + H+ [periplasm] => Formaldehyde [extracellular space] + H+ [cytosol]. Formaldehyde extrusion pump, encoded by k141_1485_41 and k141_707_251 and k141_707_253.
- H+ [periplasm] + Indole [cytosol] => H+ [cytosol] + Indole [extracellular space]. Indole transport out via proton antiport  cytosolexternal, encoded by (k141_126_92 and k141_126_93) or (k141_1657_177 and k141_1657_178).
- H+ [periplasm] + Indole [periplasm] => H+ [cytosol] + Indole [extracellular space]. Indole transport out via proton antiport  periplasmexternal, encoded by (k141_126_92 and k141_126_93) or (k141_1657_177 and k141_1657_178).
- H+ [periplasm] + M-Xylene [cytosol] => H+ [cytosol] + M-Xylene [extracellular space]. M xylene  transport out via proton antiport  cytosolexternal, encoded by (k141_126_92 and k141_126_93) or (k141_1657_177 and k141_1657_178).
- H+ [periplasm] + M-Xylene [periplasm] => H+ [cytosol] + M-Xylene [extracellular space]. M xylene transport out via proton antiport  periplasmexternal, encoded by (k141_126_92 and k141_126_93) or (k141_1657_177 and k141_1657_178).
- ATP [cytosol] + H2O [cytosol] + Phenylethyl alcohol [cytosol] => ADP [cytosol] + H+ [cytosol] + Phenylethyl alcohol [extracellular space] + Phosphate [cytosol]. Phenylethanol extrusiont via ABC system, encoded by k141_107_1.
- H+ [periplasm] + P-methyltoluene [cytosol] => H+ [cytosol] + P-methyltoluene [extracellular space]. P xylene  transport out via proton antiport  cytosolexternal, encoded by (k141_126_92 and k141_126_93) or (k141_1657_177 and k141_1657_178).
- H+ [periplasm] + P-methyltoluene [periplasm] => H+ [cytosol] + P-methyltoluene [extracellular space]. P xylene transport out via proton antiport  periplasmexternal, encoded by (k141_126_92 and k141_126_93) or (k141_1657_177 and k141_1657_178).
- H+ [periplasm] + Toluene [cytosol] => H+ [cytosol] + Toluene [extracellular space]. Toluene  transport out via proton antiport  cytosolexternal, encoded by (k141_126_92 and k141_126_93) or (k141_1657_177 and k141_1657_178).
- H+ [periplasm] + Toluene [periplasm] => H+ [cytosol] + Toluene [extracellular space]. Toluene transport out via proton antiport  periplasmexternal, encoded by (k141_126_92 and k141_126_93) or (k141_1657_177 and k141_1657_178).
- H+ [periplasm] + Tetracycline [cytosol] => H+ [cytosol] + Tetracycline [extracellular space]. Tetracycline transport via TtgABC  system, encoded by (k141_126_92 and k141_126_93) or (k141_1657_177 and k141_1657_178).

Genes: k141_126_92, k141_126_93, k141_1657_177, k141_1657_178, k141_107_1, k141_1485_41, k141_707_251, k141_707_253